Pathway: Amino sugar and nucleotide sugar metabolism - Listeria monocytogenes F2365 (serotype 4b)
KEGG pathway lmf00520
Organism: Listeria monocytogenes F2365 (serotype 4b) (Prokaryotes > Bacteria > Bacilli > Listeria)
Genes are placed on KEGG's reference pathway by orthology. The organism may not use every step.
Class: Metabolism > Glycan biosynthesis and metabolism

UDP-MurNAc biosynthesis, Fru-6P => UDP-MurNAc (module M00995, complete in this genome)
1. D-Fructose 6-phosphate => D-Glucosamine 6-phosphate. L-Glutamine + D-Fructose 6-phosphate <=> L-Glutamate + D-Glucosamine 6-phosphate (R00768, EC 2.6.1.16). Catalysed by glutamine---fructose-6-phosphate transaminase (isomerizing): glmS (LMOf2365_0762).
2. D-Glucosamine 6-phosphate <=> alpha-D-Glucosamine 1-phosphate. alpha-D-Glucosamine 1-phosphate <=> D-Glucosamine 6-phosphate (R02060, EC 5.4.2.10). Catalysed by phosphoglucosamine mutase: glmM (LMOf2365_2151).
3. alpha-D-Glucosamine 1-phosphate => N-Acetyl-alpha-D-glucosamine 1-phosphate. Acetyl-CoA + alpha-D-Glucosamine 1-phosphate <=> CoA + N-Acetyl-alpha-D-glucosamine 1-phosphate (R05332, EC 2.3.1.157). Catalysed by bifunctional UDP-N-acetylglucosamine pyrophosphorylase / glucosamine-1-phosphate N-acetyltransferase: LMOf2365_0209.
4. N-Acetyl-alpha-D-glucosamine 1-phosphate => UDP-N-acetyl-alpha-D-glucosamine. UTP + N-Acetyl-alpha-D-glucosamine 1-phosphate <=> Diphosphate + UDP-N-acetyl-alpha-D-glucosamine (R00416, EC 2.7.7.23). Catalysed by bifunctional UDP-N-acetylglucosamine pyrophosphorylase / glucosamine-1-phosphate N-acetyltransferase: LMOf2365_0209.
5. UDP-N-acetyl-alpha-D-glucosamine => UDP-N-acetyl-3-(1-carboxyvinyl)-D-glucosamine. Phosphoenolpyruvate + UDP-N-acetyl-alpha-D-glucosamine <=> UDP-N-acetyl-3-(1-carboxyvinyl)-D-glucosamine + Orthophosphate (R00660, EC 2.5.1.7). Catalysed by UDP-N-acetylglucosamine 1-carboxyvinyltransferase: murA-1 (LMOf2365_2499), murA-2 (LMOf2365_2524).
6. UDP-N-acetyl-3-(1-carboxyvinyl)-D-glucosamine => UDP-N-acetylmuramate. UDP-N-acetylmuramate + NAD+ <=> UDP-N-acetyl-3-(1-carboxyvinyl)-D-glucosamine + NADH + H+ (R03191, EC 1.3.1.98). Catalysed by UDP-N-acetylmuramate dehydrogenase: murB (LMOf2365_1439). Alternatively: UDP-N-acetylmuramate + NADP+ <=> UDP-N-acetyl-3-(1-carboxyvinyl)-D-glucosamine + NADPH + H+ (R03192, EC 1.3.1.98). Catalysed by UDP-N-acetylmuramate dehydrogenase: murB.

UDP-Glc biosynthesis, Glc => UDP-Glc (module M00549, complete in this genome)
1. alpha-D-Glucose => alpha-D-Glucose 6-phosphate. ATP + alpha-D-Glucose <=> ADP + alpha-D-Glucose 6-phosphate (R01786, EC 2.7.1.2). Catalysed by glucokinase: glcK (LMOf2365_1356).
2. alpha-D-Glucose 6-phosphate <=> D-Glucose 1-phosphate. D-Glucose 1-phosphate <=> alpha-D-Glucose 6-phosphate (R00959, EC 5.4.2.2). Catalysed by phosphoglucomutase: LMOf2365_2448.
3. D-Glucose 1-phosphate <=> UDP-glucose. UTP + D-Glucose 1-phosphate <=> Diphosphate + UDP-glucose (R00289, EC 2.7.7.9). Catalysed by UTP--glucose-1-phosphate uridylyltransferase: galU (LMOf2365_1099).

GDP-Man biosynthesis, Fru-6P => GDP-Man (module M01000, partly present)
1. D-Fructose 6-phosphate <=> D-Mannose 6-phosphate. D-Mannose 6-phosphate <=> D-Fructose 6-phosphate (R00772, EC 5.3.1.8). Catalysed by mannose-6-phosphate isomerase: manA (LMOf2365_2143).
2. D-Mannose 6-phosphate <=> D-Mannose 1-phosphate (R01818, EC 5.4.2.8). Catalysed by phosphomannomutase: LMOf2365_0882.
3. D-Mannose 1-phosphate <=> GDP-mannose. Reaction R00885. No gene is listed for this step.

Further reactions
  UDP-glucose <=> UDP-alpha-D-galactose (R00291, EC 5.1.3.2). Catalysed by UDP-glucose 4-epimerase: galE (LMOf2365_2450).
  D-Glucosamine 6-phosphate => D-Fructose 6-phosphate. D-Glucosamine 6-phosphate + H2O <=> D-Fructose 6-phosphate + Ammonia (R00765, EC 3.5.99.6). Catalysed by glucosamine-6-phosphate deaminase: nagB (LMOf2365_0977), LMOf2365_2328.
  UDP-N-acetyl-alpha-D-glucosamine <=> UDP-N-acetyl-D-mannosamine (R00420, EC 5.1.3.14). Catalysed by UDP-N-acetylglucosamine 2-epimerase (non-hydrolysing): LMOf2365_2510.
  Chitin => N-Acetyl-D-glucosamine. Chitin + H2O <=> N-Acetyl-D-glucosamine + Chitin (R01206, EC 3.2.1.14). Catalysed by chitinase: chiB (LMOf2365_0123), LMOf2365_1912.
  N-Acetyl-D-mannosamine 6-phosphate <=> N-Acetyl-D-glucosamine 6-phosphate. N-Acetyl-D-glucosamine 6-phosphate <=> N-Acetyl-D-mannosamine 6-phosphate (R02087, EC 5.1.3.9). Catalysed by N-acylglucosamine-6-phosphate 2-epimerase: LMOf2365_2789.
  N-Acetyl-D-glucosamine 6-phosphate => D-Glucosamine 6-phosphate. N-Acetyl-D-glucosamine 6-phosphate + H2O <=> D-Glucosamine 6-phosphate + Acetate (R02059, EC 3.5.1.25). Catalysed by N-acetylglucosamine-6-phosphate deacetylase: nagA-1 (LMOf2365_0976), nagA-2 (LMOf2365_2141).
  N-Acetyl-D-glucosamine => N-Acetyl-D-glucosamine 6-phosphate. Protein N(pi)-phospho-L-histidine + N-Acetyl-D-glucosamine <=> Protein histidine + N-Acetyl-D-glucosamine 6-phosphate (R05199, EC 2.7.1.193). Catalysed by sugar PTS system EIIA component: LMOf2365_1038.
  Chitin => Chitobiose. Chitin + H2O <=> Chitobiose + Chitin (R02334, EC 3.2.1.14). Catalysed by chitinase: chiB, LMOf2365_1912.
  N-Acetylmuramic acid 6-phosphate <=> N-Acetyl-D-glucosamine 6-phosphate. (R)-Lactate + N-Acetyl-D-glucosamine 6-phosphate <=> N-Acetylmuramic acid 6-phosphate + H2O (R08555, EC 4.2.1.126). Catalysed by N-acetylmuramic acid 6-phosphate etherase: LMOf2365_1682.
  N-Acetylmuramate => N-Acetylmuramic acid 6-phosphate. N-Acetylmuramate + Protein N(pi)-phospho-L-histidine <=> N-Acetylmuramic acid 6-phosphate + Protein histidine (R08559, EC 2.7.1.192). Catalysed by sugar PTS system EIIA component: LMOf2365_1038.
  alpha-D-Glucose 6-phosphate <=> beta-D-Fructose 6-phosphate (R02740, EC 5.3.1.9). Catalysed by glucose-6-phosphate isomerase: pgi (LMOf2365_2338).
  alpha-D-Glucose 6-phosphate <=> D-Fructose 6-phosphate (R13199, EC 5.3.1.9). Catalysed by glucose-6-phosphate isomerase: pgi.
  D-Mannose => D-Mannose 6-phosphate. Protein N(pi)-phospho-L-histidine + D-Mannose <=> Protein histidine + D-Mannose 6-phosphate (R02630, EC 2.7.1.191). Catalysed by mannose PTS system EIIA component: LMOf2365_0024, LMOf2365_2020; mannose PTS system EIIAB component: manL (LMOf2365_0113); mannose PTS system EIIC component: LMOf2365_0026, LMOf2365_0114, LMOf2365_0799; mannose PTS system EIID component: LMOf2365_0027, LMOf2365_0115, LMOf2365_0798.
  D-Fructose => D-Fructose 6-phosphate. ATP + D-Fructose <=> ADP + D-Fructose 6-phosphate (R00760, EC 2.7.1.4). Catalysed by fructokinase: scrK (LMOf2365_0829).
  D-Glucose => alpha-D-Glucose 6-phosphate. Protein N(pi)-phospho-L-histidine + D-Glucose <=> Protein histidine + alpha-D-Glucose 6-phosphate (R02738, EC 2.7.1.199). Catalysed by sugar PTS system EIIA component: LMOf2365_1038.

Compounds on the reference map, across all species
UDP-glucose; D-Glucose; UDP-N-acetyl-alpha-D-glucosamine; UDP-alpha-D-galactose; D-Fructose 6-phosphate; D-Fructose; GDP-mannose; D-Glucose 1-phosphate; N-Acetyl-D-glucosamine; D-Mannose; UDP-glucuronate; D-Xylose; UDP-D-xylose; D-Glucuronate; UDP-N-acetyl-D-galactosamine; D-Arabinose; L-Arabinose; alpha-D-Glucose; D-Mannose 6-phosphate; GDP-L-fucose; D-Glucosamine; D-Galacturonate; D-Glucosamine 6-phosphate; N-Acetyl-D-glucosamine 6-phosphate; GDP-glucose; alpha-D-Galactose 1-phosphate; Chitin; ADP-glucose; CDP-glucose; UDP-D-galacturonate; D-Mannose 1-phosphate; N-Acetyl-D-mannosamine; alpha-D-Glucose 6-phosphate; Pectin; Chitosan; dTDP-glucose; UDP-L-arabinose; GDP-D-mannuronate; alpha-D-Galactose; L-Fucose; UDP-N-acetylmuramate; N-Acetyl-D-galactosamine; UDP-N-acetyl-D-mannosamine; UDP-apiose; Chitobiose; D-Galactosamine; GDP-L-galactose; 1,4-beta-D-Xylan; Arabinan; N-Acetylmuramate; L-Fucose 1-phosphate; UDP-alpha-D-galactofuranose; alpha-D-Xylose 1-phosphate; beta-L-Arabinose 1-phosphate; 1-Phospho-alpha-D-galacturonate; N-Acetyl-D-mannosamine 6-phosphate; N-Acetyl-alpha-D-glucosamine 1-phosphate; UDP-N-acetyl-3-(1-carboxyvinyl)-D-glucosamine; D-Glucuronate 1-phosphate; D-Glucosaminide; alpha-D-Glucosamine 1-phosphate; N-Acetyl-D-galactosamine 6-phosphate; D-Galactosamine 6-phosphate; UDP-6-sulfoquinovose; GDP-L-gulose; alpha-D-Arabinopyranose 1-phosphate; N-Acetylmuramic acid 6-phosphate; GDP-D-arabinopyranose; N-Acetyl-alpha-D-galactosamine 1-phosphate; UDP-L-arabinofuranose; 1,6-Anhydro-N-acetyl-beta-muramate; N-Acetylmuramic acid alpha-1-phosphate; alpha-D-Galactosamine 1-phosphate

Modules complete in this genome
  UDP-Glc biosynthesis, Glc => UDP-Glc (M00549)
  UDP-GlcNAc biosynthesis, prokaryotes, Fru-6P => UDP-GlcNAc (M00909)
  UDP-MurNAc biosynthesis, Fru-6P => UDP-MurNAc (M00995)

Related pathways
  Glycolysis / Gluconeogenesis; Pentose and glucuronate interconversions; Fructose and mannose metabolism; Galactose metabolism; Starch and sucrose metabolism; Streptomycin biosynthesis; Biosynthesis of various nucleotide sugars; Peptidoglycan biosynthesis
